Cardiolipin Biosynthesis CL(20:3(11Z,14Z,17Z)/18:1(9Z)/22:6(4Z,7Z,10Z,13Z,16Z,19Z)/18:4(6Z,9Z,12Z,15Z)) (SMP0321227)

Organism: Mus musculus
Category: Metabolite Pathway / Metabolic

Description:
Cardiolipin (CL) is an important component of the inner mitochondrial membrane where it constitutes about 20% of the total lipid composition. It is essential for the optimal function of numerous enzymes that are involved in mitochondrial energy metabolism (Wikipedia). Cardiolipin biosynthesis occurs mainly in the mitochondria, but there also exists an alternative synthesis route for CDP-diacylglycerol that takes place in the endoplasmic reticulum. This second route may supplement this pathway. All membrane-localized enzymes are coloured dark green in the image. First, dihydroxyacetone phosphate (or glycerone phosphate) from glycolysis is used by the cytosolic enzyme glycerol-3-phosphate dehydrogenase [NAD(+)] to synthesize sn-glycerol 3-phosphate. Second, the mitochondrial outer membrane enzyme glycerol-3-phosphate acyltransferase esterifies an acyl-group to the sn-1 position of sn-glycerol 3-phosphate to form 1-acyl-sn-glycerol 3-phosphate (lysophosphatidic acid or LPA). Third, the enzyme 1-acyl-sn-glycerol-3-phosphate acyltransferase converts LPA into phosphatidic acid (PA or 1,2-diacyl-sn-glycerol 3-phosphate) by esterifying an acyl-group to the sn-2 position of the glycerol backbone. PA is then transferred to the inner mitochondrial membrane to continue cardiolipin synthesis. Fourth, magnesium-dependent phosphatidate cytidylyltransferase catalyzes the conversion of PA into CDP-diacylglycerol. Fifth, CDP-diacylglycerol--glycerol-3-phosphate 3-phosphatidyltransferase synthesizes phosphatidylglycerophosphate (PGP). Sixth, phosphatidylglycerophosphatase and protein-tyrosine phosphatase dephosphorylates PGP to form phosphatidylglycerol (PG). Last, cardiolipin synthase catalyzes the synthesis of cardiolipin by transferring a phosphatidyl group from a second CDP-diacylglycerol to PG. It requires a divalent metal cation cofactor.

Reactions among these elements:
1. Dihydroxyacetone phosphate + NADH => Glycerol 3-phosphate + NAD; catalysed by Glycerol-3-phosphate dehydrogenase [NAD(+)], cytoplasmic (Gpd1)

Proteins:
Glycerol-3-phosphate dehydrogenase [NAD(+)], cytoplasmic (Gpd1, P13707); Glycerol-3-phosphate dehydrogenase [NAD(+)], cytoplasmic (Gpd1, Q5DTS5); 1-Acyl-sn-glycerol-3-phosphate acyltransferase epsilon (Agpat5, Q9D1E8); 1-acyl-sn-glycerol-3-phosphate acyltransferase epsilon (Agpat5, Q8CGN6); Phosphatidate cytidylyltransferase 2 (Cds2, Q99L43); Phosphatidate cytidylyltransferase 2 (Cds2, Q6NSU1); CDP-diacylglycerol--glycerol-3-phosphate 3-phosphatidyltransferase, mitochondrial (Pgs1, Q8BHF7); CDP-diacylglycerol--glycerol-3-phosphate 3-phosphatidyltransferase, mitochondrial (Pgs1, Q8R4R7); Phosphatidylglycerophosphatase and protein-tyrosine phosphatase 1 (Ptpmt1, Q66GT5); Phosphatidylglycerophosphatase and protein-tyrosine phosphatase 1 (Ptpmt1, Q9D622); Glycerol-3-phosphate acyltransferase; Cardiolipin synthase

Genes in the diagram:
Gpam, Crls1

Metabolites:
Coenzyme A; Cytidine monophosphate; Cytidine triphosphate; Dihydroxyacetone phosphate; Eicosatrienoyl-CoA; Glycerol 3-phosphate; Hydrogen Ion; NAD; NADH; Oleoyl-CoA; PG(16:0/16:0); Phosphate; Pyrophosphate; Water

References:
PMID 3027100, PMID 3755721, PMID 3015943, PMID 1721057, PMID 16682971, PMID 16141072